1282.4634 (emmamglass/PATHGENN): Thiamine metabolism
Organism: Staphylococcus epidermidis
11 reactions and 13 genes.
The model file names no subsystems; reactions are grouped by the subsystem or pathway that their identifiers have in BiGG, VMH, KEGG or MetaCyc, so a group may be only a fragment of its pathway.
Gene identifiers with a prefix, such as ser:SERP1699, appear to be sequence matches in KEGG and can belong to other species.

1. Hydroxyethylthiazole Kinase (rxn31983_c), EC 2.7.1.50
   4-Methyl-5--2-hydroxyethyl-thiazole + ATP <-> 4-Methyl-5--2-phosphoethyl-thiazole + ADP + H+  (cytosol)
   Genes: ser:SERP1699

2. Tmp-Ppase (rxn29006_c), EC 2.5.1.3
   H+ + 4-Methyl-5--2-phosphoethyl-thiazole + 4-Amino-2-methyl-5-diphosphomethylpyrimidine <-> PPi + Thiamine phosphate  (cytosol)
   Genes: ser:SERP1698

3. Rxnqt-4191.D (rxn33098_c), EC 3.1.3.-, 3.1.3.100, 3.1.3.2
   Thiamine phosphate + H2O -> Phosphate + H+ + Thiamin  (cytosol)
   Genes: sepp:SEB_00876 or psuu:Psuf_007680 or ser:SERP2208 or cchv:BTM20_06600 or llm:llmg_1854

4. Thiamine Pyrophosphokinase (rxn32226_c), EC 2.7.6.2
   Thiamin + ATP <-> AMP + TPP + H+  (cytosol)
   Genes: sep:SE0898

5. Thiamin Diphosphate Phosphohydrolase (rxn31790_c), EC 3.6.1.15
   H2O + TPP <-> Phosphate + H+ + Thiamine phosphate  (cytosol)
   Genes: sepp:SEB_00876 or psuu:Psuf_007680 or cchv:BTM20_06600

6. ATP:thiamine phosphotransferase (rxn01538_c), EC 2.7.1.89
   ADP + Thiamine phosphate -> ATP + Thiamin  (cytosol)
   Genes: ooi:A6A10_01560

7. 2-(2-carboxy-4-methylthiazol-5-yl)ethyl phosphate isomerase (rxn16823_c), EC 5.3.99.10
   (2R,5Z)-4-methyl-5-[2-(phosphonatooxy)ethylidene]-2,5-dihydro-1,3-thiazole-2-carboxylate -> 2-(2-Carboxy-4-methylthiazol-5-yl)ethyl phosphate  (cytosol)
   Genes: sep:SE2057

8. Hydroxymethylpyrimidine Kinase (Phosphorylating) (rxn28046_c), EC 2.7.1.49
   Toxopyrimidine + ATP <-> ADP + H+ + 4-Amino-5-phosphomethyl-2-methylpyrimidine  (cytosol)
   Genes: ser:SERP1700

9. Hydroxymethylpyrimidine Phosphokinase (rxn28109_c), EC 2.7.4.7
   4-Amino-5-phosphomethyl-2-methylpyrimidine + ATP <-> 4-Amino-2-methyl-5-diphosphomethylpyrimidine + ADP  (cytosol)
   Genes: ser:SERP1700

10. glycine oxidase (rxn07295_c), EC 1.4.3.19
   Glycine -> Iminoglycine + 2 H+  (cytosol)
   Genes: ser:SERP2071

11. Thiamin Hydrolase (rxn32104_c), EC 3.5.99.2
   Toxopyrimidine + 4-Methyl-5--2-hydroxyethyl-thiazole -> H2O + Thiamin  (cytosol)
   Genes: ser:SERP1701

Genes: ser:SERP1699, sep:SE0898, sep:SE2057, sepp:SEB_00876, psuu:Psuf_007680, ser:SERP2208, cchv:BTM20_06600, llm:llmg_1854, ooi:A6A10_01560, ser:SERP1700, ser:SERP1698, ser:SERP2071, ser:SERP1701